One subsystem of Generated by homology with MetaCyc database (JunGeng/Microbiota-D3), a genome-scale metabolic model of Alistipes sp. HGB5: 3 reactions and 4 genes.

1. tRNA-guanine transglycosylase, EC 2.4.2.29
   preQ1 + 16S rRNA guanine → guanine + a 7-aminomethyl-7-deazaguanine at position 34 of a tRNA containing GUN anticodon  (system)
   Genes: WP_009596865.1

2. tRNA preQ134 S-adenosylmethionine ribosyltransferase-isomerase, EC 2.4.99.17
   S-Adenosyl-L-methionine + a 7-aminomethyl-7-deazaguanine at position 34 of a tRNA containing GUN anticodon → adenine + L-methionine + H+ + a tRNA epoxyqueuosine  (system)
   Genes: WP_009597097.1 or WP_009597673.1

3. epoxyqueuosine reductase, EC 1.17.99.6
   A(H2) + a tRNA epoxyqueuosine → an oxidized electron carrier + H2O + a queuosine34 in tRNA  (system)
   Genes: WP_009598623.1

Subsystem: queuosine biosynthesis